Path2Models BMID000000142109: Primary bile acid biosynthesis
Organism: Bordetella pertussis (strain ATCC 9797 / DSM 5571 / NCTC 10739 / 18323)
4 reactions and 2 genes.
The model assigns no subsystems; reactions are grouped by the KEGG pathway of their KEGG reaction, so a group may be only a fragment of its pathway. Arrows are two-way because the pipeline did not curate directions.

1. 3alpha,7alpha-dihydroxy-5beta-cholestanoyl-CoA 25-epimerase (MNXR18350_i), EC 5.1.99.4
   (25R)-3alpha,7alpha-dihydroxy-5beta-cholestan-26-oyl-CoA(4-) <=> (25S)-3α,7α-dihydroxy-5β-cholestanoyl-CoA  (intracellular)
   Genes: BN118_1710
   KEGG R08739

2. 3alpha,7alpha,12alpha-trihydroxy-5beta-cholestan-26-oyl-CoA 25-epimerase (MNXR60899_i), EC 5.1.99.4
   (25R)-3alpha,7alpha,12alpha-trihydroxy-5beta-cholestan-26-oyl-CoA(4-) <=> (25S)-3α,7α,12α-trihydroxy-5β-cholestanoyl-CoA  (intracellular)
   Genes: BN118_1710
   KEGG R08734

3. Glycocholate amidohydrolase (MNXR5927_i), EC 3.5.1.24
   glycocholate + H2O <=> glycine + cholate  (intracellular)
   Genes: BN118_2663
   KEGG R05835

4. Taurocholate amidohydrolase (MNXR35763_i), EC 3.5.1.24
   H2O + Taurocholate <=> taurine + cholate  (intracellular)
   Genes: BN118_2663
   KEGG R02797

Genes: BN118_1710, BN118_2663